Propanoate metabolism in Francisella tularensis subsp. holarctica (strain FTNF002-00 / FTA)
Subsystem of Path2Models BMID000000141737, a genome-scale metabolic model of Francisella tularensis subsp. holarctica (strain FTNF002-00 / FTA). It holds 7 reactions and 9 genes.
The model assigns no subsystems; reactions are grouped by the KEGG pathway of their KEGG reaction, so a group may be only a fragment of its pathway. Arrows are two-way because the pipeline did not curate directions.

1. Acetyl-CoA:carbon-dioxide ligase (ADP-forming) (MNXR358_i), EC 6.4.1.2
   H(+) + malonyl-CoA(5-) + ADP + phosphate <-> acetyl-CoA(4-) + ATP + bicarbonate  (intracellular)
   Genes: FTA_0313 or FTA_1384 or FTA_1677 or FTA_1678
   KEGG R00742

2. ATP:propanoate adenylyltransferase (MNXR5887_i), EC 2.8.3.1, 6.2.1.1, 6.2.1.17
   H(+) + ATP + propionate <-> diphosphate(3-) + propanoyl-AMP(1-)  (intracellular)
   Genes: FTA_1434
   KEGG R01354

3. Propionyladenylate:CoA propionyltransferase (MNXR5630_i), EC 6.2.1.1, 6.2.1.17
   H(+) + AMP + propionyl-CoA(4-) <-> CoA + propanoyl-AMP(1-)  (intracellular)
   Genes: FTA_1434
   KEGG R00926

4. ATP:propanoate phosphotransferase (MNXR4375_i), EC 2.7.2.1, 2.7.2.15
   ATP + propionate <-> propanoyl phosphate + ADP  (intracellular)
   Genes: FTA_0017
   KEGG R01353

5. propanoyl-CoA:phosphate propanoyltransferase (MNXR4501_i), EC 2.3.1.8, 2.3.1.n10
   CoA + propanoyl phosphate <-> propionyl-CoA(4-) + phosphate  (intracellular)
   Genes: FTA_0018
   KEGG R00921

6. Succinate:CoA ligase (ADP-forming) (MNXR4958_i), EC 6.2.1.4, 6.2.1.5
   ADP + phosphate + succinyl-CoA(5-) <-> CoA + succinate(2-) + ATP  (intracellular)
   Genes: FTA_1639 or FTA_1640
   KEGG R00405

7. Succinate:CoA ligase (GDP-forming) (MNXR55927_i), EC 6.2.1.4
   H(+) + CoA + succinate(2-) + GTP <-> GDP(2-) + phosphate + succinyl-CoA(5-)  (intracellular)
   Genes: FTA_1639 or FTA_1640
   KEGG R00432